B22L (wtscott31/megasphaera-mjr8396c-gem): L-threonine degradation I
Organism: an organism or community that the file does not name
9 reactions and 5 genes.

1. L-serine ammonia-lyase, EC 4.3.1.19
   L-Serine -> Pyruvate + NH3  (cytosol)
   Genes: NZ_CP007443_1_1690

2. ATP:acetate phosphotransferase, EC 2.7.2.1
   ATP + Acetate <-> ADP + Acetylphosphate  (cytosol)
   Genes: NZ_CP007443_1_546 or NZ_CP007443_1_739

3. L-threonine ammonia-lyase (2-oxobutanoate-forming), EC 4.3.1.19
   L-Threonine -> NH3 + 2-Oxobutyrate  (cytosol)
   Genes: NZ_CP007443_1_1690

4. propanoyl-CoA:formate C-propanoyltransferase, EC 2.3.1.54
   CoA + 2-Oxobutyrate -> Formate + Propionyl-CoA  (cytosol)
   Genes: NZ_CP007443_1_1056

5. propanoyl-CoA:phosphate propanoyltransferase, EC 2.3.1.222
   Phosphate + Propionyl-CoA <-> CoA + Propionyl phosphate  (cytosol)
   Genes: NZ_CP007443_1_738

6. ATP:propanoate phosphotransferase, EC 2.7.2.15, 2.7.2.1
   ATP + Propionate <-> ADP + Propionyl phosphate  (cytosol)
   Genes: NZ_CP007443_1_546 or NZ_CP007443_1_739

7. ATP:butanoate 1-phosphotransferase, EC 2.7.2.7, 2.7.2.1, 2.7.2.15, 2.7.2.14
   ATP + Butyrate <-> ADP + Butanoylphosphate  (cytosol)

8. ATP:branched-chain-fatty-acid 1-phosphotransferase, EC 2.7.2.7, 2.7.2.1, 2.7.2.15, 2.7.2.14
   H+ + ATP + Isobutyrate <-> ADP + 2-Methylpropionyl phosphate  (cytosol)

9. 2-iminopropanoate deaminase, EC 3.5.99.10
   H2O + 2-iminiopropanoate -> Pyruvate + NH3  (cytosol)

Genes: NZ_CP007443_1_1690, NZ_CP007443_1_546, NZ_CP007443_1_739, NZ_CP007443_1_738, NZ_CP007443_1_1056